Citric Acid Cycle in an organism or community that the file does not name
Subsystem of 11172 (SBRG/Pseudomonas_putida_GEMs), a genome-scale metabolic model of an organism or community that the file does not name. It holds 11 reactions and 14 genes.
The model file names no subsystems; reactions are grouped by the subsystem or pathway that their identifiers have in BiGG, VMH, KEGG or MetaCyc, so a group may be only a fragment of its pathway.

1. fumarase (FUM), EC 4.2.1.2
   Fumarate + H2O <=> L-Malate  (cytosol)
   Genes: PP_0897

2. malate dehydrogenase (MDH), EC 1.1.1.37
   L-Malate + NAD+ <=> H+ + NADH + Oxaloacetate  (cytosol)
   Genes: mdh [PP_0654] or 12633_00729

3. citrate synthase (CS), EC 2.3.3.1, 2.3.3.16, 2.3.3.3
   Acetyl-CoA + H2O + Oxaloacetate => Citrate + CoA + H+  (cytosol)
   Genes: PP_4194

4. aconitase half reaction A Citrate hydro lyase (ACONTa), EC 4.2.1.3
   Citrate <=> Cis-Aconitate + H2O  (cytosol)
   Genes: PP_2112

5. aconitase half reaction B Isocitrate hydro lyase (ACONTb), EC 4.2.1.3
   Cis-Aconitate + H2O <=> Isocitrate  (cytosol)
   Genes: PP_2112

6. isocitrate dehydrogenase NADP (ICDHyr), EC 1.1.1.42
   Isocitrate + NADP+ => 2-Oxoglutarate + CO2 + NADPH  (cytosol)
   Genes: 12633_03614 or 12633_03615

7. 2 Oxoglutarate dehydrogenase (AKGDH), EC 1.2.1.52, 1.2.4.2, 1.8.1.4
   2-Oxoglutarate + CoA + NAD+ => CO2 + NADH + Succinyl-CoA  (cytosol)
   Genes: 12633_03788

8. succinyl CoA synthetase ADP forming (SUCOAS), EC 6.2.1.5
   ATP + CoA + Succinate <=> ADP + Phosphate + Succinyl-CoA  (cytosol)
   Genes: 12633_03785

9. Aconitate hydratase (ACONT), EC 4.2.1.3
   Citrate => Isocitrate  (cytosol)
   Genes: 12633_01880

10. Malate dehydrogenase ubiquinone 8 as acceptor (MDH2), EC 1.1.99.16
   L-Malate + Ubiquinone-8 => Oxaloacetate + Ubiquinol-8  (cytosol)
   Genes: PP_0751 or PP_1251 or PP_2925

11. Oxoglutarate dehydrogenase (dihydrolipoamide S-succinyltransferase) (AKGDb), EC 2.3.1.61
   CoA + S Succinyldihydrolipoamide => Dihydrolipoamide + Succinyl-CoA  (cytosol)
   Genes: PP_4188

Genes: PP_2112, 12633_03788, PP_4194, PP_0897, 12633_03614, 12633_03615, mdh, 12633_00729, PP_0751, PP_1251, PP_2925, 12633_03785, PP_4188, 12633_01880